Phycisphaera-mikurensis (paromita98/RECONSTRUCTION-OF-GENOME-SCALE-METABOLIC-MODEL): L-leucine degradation IV (Stickland reaction)
Organism: Phycisphaera mikurensis
3 reactions.

1. L-Leucine:2-oxoglutarate aminotransferase (rxn00806_c0), EC 2.6.1.42
   2-Oxoglutarate + L-Leucine ⇌ L-Glutamate + 4MOP  (cytosol)

2. L-Valine:2-oxoglutarate aminotransferase (rxn00903_c0), EC 2.6.1.42
   2-Oxoglutarate + L-Valine ⇌ L-Glutamate + 3-Methyl-2-oxobutanoate  (cytosol)

3. L-Isoleucine:2-oxoglutarate aminotransferase (rxn01575_c0), EC 2.6.1.42
   2-Oxoglutarate + L-Isoleucine ⇌ L-Glutamate + 3MOP  (cytosol)